Lactobacillus sp. HMSC24D01 (Tjmoutinho/Lactobacillus): Pyruvate metabolism
Organism: Lactobacillus sp. HMSC24D01
8 reactions and 14 genes.
The model file names no subsystems; reactions are grouped by the subsystem or pathway that their identifiers have in BiGG, VMH, KEGG or MetaCyc, so a group may be only a fragment of its pathway.

1. (R)-Lactate:ferricytochrome-c 2-oxidoreductase, EC 1.1.2.4
   2 Cytochrome c3+ + D-Lactate ⇌ Pyruvate + 2 H+ + 2 Cytochrome c2+  (cytosol)
   Genes: 1581062_._3_._peg_._1304 or 1581062_._3_._peg_._1571 or 1581062_._3_._peg_._239 or 1581062_._3_._peg_._91

2. (R)-Lactate:NAD+ oxidoreductase, EC 1.1.1.28
   NAD + D-Lactate ⇌ NADH + Pyruvate + H+  (cytosol)
   Genes: (1581062_._3_._peg_._1304 or 1581062_._3_._peg_._1571 or 1581062_._3_._peg_._239 or 1581062_._3_._peg_._91) or (1581062_._3_._peg_._1304 or 1581062_._3_._peg_._1571 or 1581062_._3_._peg_._239 or 1581062_._3_._peg_._91)

3. (S)-Lactate:ferricytochrome-c 2-oxidoreductase, EC 1.1.2.3
   2 Cytochrome c3+ + L-Lactate ⇌ Pyruvate + 2 H+ + 2 Cytochrome c2+  (cytosol)
   Genes: 1581062_._3_._peg_._1398 or 1581062_._3_._peg_._254 or 1581062_._3_._peg_._378 or 1581062_._3_._peg_._406 or 1581062_._3_._peg_._501

4. oxaloacetate carboxy-lyase (pyruvate-forming), EC 1.1.1.38, 1.1.1.40, 4.1.1.112
   Oxaloacetate + H+ → CO2 + Pyruvate  (cytosol)
   Genes: 1581062_._3_._peg_._1783

5. (S)-malate:NAD+ oxidoreductase (decarboxylating), EC 1.1.1.38, 1.1.1.39
   NAD + L-Malate → NADH + CO2 + Pyruvate  (cytosol)
   Genes: 1581062_._3_._peg_._1393

6. diphosphate:acetate phosphotransferase, EC 2.7.2.12
   PPi + Acetate ⇌ Phosphate + Acetylphosphate  (cytosol)
   Genes: 1581062_._3_._peg_._1645

7. (S)-Malate:NADP+ oxidoreductase(oxaloacetate-decarboxylating), EC 1.1.1.40
   NADP + L-Malate → NADPH + CO2 + Pyruvate  (cytosol)
   Genes: 1581062_._3_._peg_._1401

8. (S)-lactate acetaldehyde-lyase (formate-forming), EC 4.1.2.36
   L-Lactate ⇌ Formate + Acetaldehyde  (cytosol)
   Genes: 1581062_._3_._peg_._1630

Genes: 1581062_._3_._peg_._1304, 1581062_._3_._peg_._1571, 1581062_._3_._peg_._239, 1581062_._3_._peg_._91, 1581062_._3_._peg_._1783, 1581062_._3_._peg_._1398, 1581062_._3_._peg_._254, 1581062_._3_._peg_._378, 1581062_._3_._peg_._406, 1581062_._3_._peg_._501, 1581062_._3_._peg_._1393, 1581062_._3_._peg_._1645, 1581062_._3_._peg_._1401, 1581062_._3_._peg_._1630